Pathway: Biosynthesis of various plant secondary metabolites - Marinomonas sp. RS-M-Aa-14
KEGG pathway mrsm00999
Organism: Marinomonas sp. RS-M-Aa-14 (Prokaryotes > Bacteria > other Gammaproteobacteria > Marinomonas)
Projected from a reference pathway through KEGG orthologs, so not all of it need apply to this organism.
Only part of this genome's gene assignments is listed here.
Class: Metabolism > Biosynthesis of other secondary metabolites

## Reactions
L-Methionine => S-Adenosyl-L-methionine. Orthophosphate + Diphosphate + S-Adenosyl-L-methionine <=> ATP + L-Methionine + H2O (R00177, EC 2.5.1.6). Catalysed by S-adenosylmethionine synthetase: metK (ACJ3XJ_15190).
